One subsystem of GCA_002959915.1 (dienerlab/2026_strain_course), a genome-scale metabolic model of an organism or community that the file does not name: 3 reactions and 3 genes.

- H2O + UDP-3-O-(beta-hydroxymyristoyl)-N-acetylglucosamine ⇌ Acetate + UDP-3-O-(beta-hydroxymyristoyl)-D-glucosamine in the cytosol. UDP-3-O-[(3R)-3-hydroxymyristoyl]-N-acetylglucosamine amidohydrolase (EC 3.5.1.108), encoded by PPDE01000011_1_67.
- UDP-2,3-bis(3-hydroxytetradecanoyl)glucosamine + Lipid X ⇌ UDP + Lipid A disaccharide in the cytosol. UDP-2,3-bis(3-hydroxytetradecanoyl)glucosamine:2,3-bis-(3-hydroxytetradecanoyl)-alpha-D-glucosaminyl-1-phosphate 2,3-bis(3-hydroxytetradecanoyl)-glucosaminyltransferase (EC 2.4.1.182), encoded by PPDE01000011_1_63.
- ATP + Lipid A disaccharide → H+ + ADP + Lipid IV(A) in the cytosol. ATP:2,3,2',3'-tetrakis(3-hydroxytetradecanoyl)-D-glucosaminyl-beta-D-1,6-glucosaminyl-alpha-phosphate 4-O'-phosphotransferase (EC 2.7.1.130), encoded by PPDE01000011_1_60.

Genes: PPDE01000011_1_67, PPDE01000011_1_63, PPDE01000011_1_60

Subsystem: lipid IVA biosynthesis